# Nucleotide metabolism - Jeotgalibacillus malaysiensis
KEGG pathway jeo01232
Organism: Jeotgalibacillus malaysiensis (Prokaryotes > Bacteria > Bacilli > Jeotgalibacillus)
Projected from a reference pathway through KEGG orthologs, so not all of it need apply to this organism.
Class: Pathway map

Deoxyribonucleotide biosynthesis, ADP/GDP/CDP/UDP => dATP/dGTP/dCTP/dUTP (module M00053, complete in this genome)
1. ADP => dADP. dADP + Thioredoxin disulfide + H2O <=> Thioredoxin + ADP (R02017, EC 1.17.4.1). Catalysed by ribonucleoside-diphosphate reductase alpha chain: JMA_10610, JMA_21140, JMA_21160, JMA_42510, JMA_42520; ribonucleoside-diphosphate reductase beta chain: JMA_10620, JMA_42530.
2. dADP <=> dATP. ATP + dADP <=> ADP + dATP (R01137, EC 2.7.4.6). Catalysed by nucleoside-diphosphate kinase: JMA_19870.
3. New starting compound: GDP => dGDP. dGDP + Thioredoxin disulfide + H2O <=> GDP + Thioredoxin (R02019, EC 1.17.4.1). Catalysed by ribonucleoside-diphosphate reductase alpha chain: JMA_10610, JMA_21140, JMA_21160, JMA_42510, JMA_42520; ribonucleoside-diphosphate reductase beta chain: JMA_10620, JMA_42530.
4. dGDP <=> dGTP. ATP + dGDP <=> ADP + dGTP (R01857, EC 2.7.4.6). Catalysed by nucleoside-diphosphate kinase: JMA_19870.
5. New starting compound: CDP => dCDP. dCDP + Thioredoxin disulfide + H2O <=> Thioredoxin + CDP (R02024, EC 1.17.4.1). Catalysed by ribonucleoside-diphosphate reductase alpha chain: JMA_10610, JMA_21140, JMA_21160, JMA_42510, JMA_42520; ribonucleoside-diphosphate reductase beta chain: JMA_10620, JMA_42530.
6. dCDP <=> dCTP. ATP + dCDP <=> ADP + dCTP (R02326, EC 2.7.4.6). Catalysed by nucleoside-diphosphate kinase: JMA_19870.
7. New starting compound: UDP <=> dUDP. dUDP + Thioredoxin disulfide + H2O <=> Thioredoxin + UDP (R02018, EC 1.17.4.1). Catalysed by ribonucleoside-diphosphate reductase alpha chain: JMA_10610, JMA_21140, JMA_21160, JMA_42510, JMA_42520; ribonucleoside-diphosphate reductase beta chain: JMA_10620, JMA_42530.
8. dUDP <=> dUTP. ATP + dUDP <=> ADP + dUTP (R02331, EC 2.7.4.6). Catalysed by nucleoside-diphosphate kinase: JMA_19870.

Guanine ribonucleotide biosynthesis, IMP => GDP,GTP (module M00050, complete in this genome)
1. IMP => Xanthosine 5'-phosphate. IMP + NAD+ + H2O <=> Xanthosine 5'-phosphate + NADH + H+ (R01130, EC 1.1.1.205). Catalysed by IMP dehydrogenase: JMA_00190.
2. Xanthosine 5'-phosphate => GMP. ATP + Xanthosine 5'-phosphate + Ammonia <=> AMP + Diphosphate + GMP (R01230, EC 6.3.5.2). Catalysed by GMP synthase (glutamine-hydrolysing): JMA_11070. Alternatively: ATP + Xanthosine 5'-phosphate + L-Glutamine + H2O <=> AMP + Diphosphate + GMP + L-Glutamate (R01231, EC 6.3.5.2). Catalysed by GMP synthase (glutamine-hydrolysing): JMA_11070.
3. GMP <=> GDP. ATP + GMP <=> ADP + GDP (R00332, EC 2.7.4.8). Catalysed by guanylate kinase: JMA_16270, JMA_42620.
4. GDP <=> GTP. ATP + GDP <=> ADP + GTP (R00330, EC 2.7.4.6). Catalysed by nucleoside-diphosphate kinase: JMA_19870.

Pyrimidine ribonucleotide biosynthesis, UMP => UDP/UTP,CDP/CTP (module M00052, complete in this genome)
1. UMP <=> UDP. ATP + UMP <=> ADP + UDP (R00158, EC 2.7.4.22). Catalysed by uridylate kinase: JMA_17110.
2. UDP <=> UTP. ATP + UDP <=> ADP + UTP (R00156, EC 2.7.4.6). Catalysed by nucleoside-diphosphate kinase: JMA_19870.
3. UTP => CTP. ATP + UTP + Ammonia <=> ADP + Orthophosphate + CTP (R00571, EC 6.3.4.2). Catalysed by CTP synthase: JMA_30510. Alternatively: ATP + UTP + L-Glutamine + H2O <=> ADP + Orthophosphate + CTP + L-Glutamate (R00573, EC 6.3.4.2). Catalysed by CTP synthase: JMA_30510.
4. CTP <=> CDP. ATP + CDP <=> ADP + CTP (R00570, EC 2.7.4.6). Catalysed by nucleoside-diphosphate kinase: JMA_19870.

Adenine ribonucleotide biosynthesis, IMP => ADP,ATP (module M00049, complete in this genome)
1. IMP => N6-(1,2-Dicarboxyethyl)-AMP. GTP + IMP + L-Aspartate <=> GDP + Orthophosphate + N6-(1,2-Dicarboxyethyl)-AMP (R01135, EC 6.3.4.4). Catalysed by adenylosuccinate synthase: JMA_36750.
2. N6-(1,2-Dicarboxyethyl)-AMP => AMP. N6-(1,2-Dicarboxyethyl)-AMP <=> Fumarate + AMP (R01083, EC 4.3.2.2). Catalysed by adenylosuccinate lyase: JMA_11190.
3. AMP <=> ADP. ATP + AMP <=> 2 ADP (R00127, EC 2.7.4.3). Catalysed by adenylate kinase: JMA_01550.
4. ADP <=> ATP. ATP + NDP <=> ADP + Nucleoside triphosphate (R00331, EC 2.7.4.6). Catalysed by nucleoside-diphosphate kinase: JMA_19870.

Pyrimidine deoxyribonucleotide biosynthesis, UDP => dTTP (module M00938, partly present)
1. UDP <=> dUDP. Reaction R02018 (JMA_10610, JMA_21140, JMA_21160, JMA_42510, JMA_42520, JMA_10620, JMA_42530), as in step 7 of module M00053.
2. dUDP <=> dUTP. Reaction R02331 (JMA_19870), as in step 8 of module M00053.
3. dUTP => dUMP. Reaction R02100. No gene is listed for this step.
4. dUMP => dTMP. dUMP + 5,10-Methylenetetrahydrofolate <=> Dihydrofolate + dTMP (R02101, EC 2.1.1.45). Catalysed by thymidylate synthase: JMA_19190, JMA_41870.
5. dTMP => dTDP. ATP + dTMP <=> ADP + dTDP (R02094, EC 2.7.4.9). Catalysed by dTMP kinase: JMA_00440, JMA_41690.
6. dTDP <=> dTTP. ATP + dTDP <=> ADP + dTTP (R02093, EC 2.7.4.6). Catalysed by nucleoside-diphosphate kinase: JMA_19870.

Adenine ribonucleotide degradation, AMP => Urate (module M00958, partly present)
1. AMP => IMP. Reaction R00181. No gene is listed for this step.
2. IMP => Inosine. IMP + H2O <=> Inosine + Orthophosphate (R01126, EC 3.1.3.5). Catalysed by 5'-nucleotidase: JMA_26230, JMA_42600; 5'-nucleotidase / UDP-sugar diphosphatase: JMA_28820, JMA_28850.
3. From the substrate of step 1: AMP => Adenosine. AMP + H2O <=> Adenosine + Orthophosphate (R00183, EC 3.1.3.5). Catalysed by 5'-nucleotidase: JMA_26230, JMA_42600; 5'-nucleotidase / UDP-sugar diphosphatase: JMA_28820, JMA_28850.
4. Adenosine => Inosine. Adenosine + H2O <=> Inosine + Ammonia (R01560, EC 3.5.4.4). Catalysed by purine-nucleoside/S-methyl-5'-thioadenosine phosphorylase / adenosine deaminase: JMA_16050.
5. Inosine <=> Hypoxanthine. Inosine + Orthophosphate <=> Hypoxanthine + alpha-D-Ribose 1-phosphate (R01863, EC 2.4.2.1). Catalysed by purine-nucleoside phosphorylase: JMA_19080; purine-nucleoside/S-methyl-5'-thioadenosine phosphorylase / adenosine deaminase: JMA_16050.
6. Hypoxanthine => Xanthine. Reaction R01768 or R01769. No gene is listed for this step.
7. Xanthine => Urate. Reaction R02103 or R02107. No gene is listed for this step.

Guanine ribonucleotide degradation, GMP => Urate (module M00959, partly present)
1. GMP => Guanosine. GMP + H2O <=> Guanosine + Orthophosphate (R01227, EC 3.1.3.5). Catalysed by 5'-nucleotidase: JMA_26230, JMA_42600; 5'-nucleotidase / UDP-sugar diphosphatase: JMA_28820, JMA_28850.
2. Guanosine <=> Guanine. Guanosine + Orthophosphate <=> Guanine + alpha-D-Ribose 1-phosphate (R02147, EC 2.4.2.1). Catalysed by purine-nucleoside phosphorylase: JMA_19080; purine-nucleoside/S-methyl-5'-thioadenosine phosphorylase / adenosine deaminase: JMA_16050.
3. Guanine => Xanthine. Guanine + H2O <=> Xanthine + Ammonia (R01676, EC 3.5.4.3). Catalysed by guanine deaminase: JMA_35040.
4. Xanthine => Urate. Reaction R02103 or R02107. No gene is listed for this step.

Further reactions
* Adenine <=> AMP. AMP + Diphosphate <=> Adenine + 5-Phospho-alpha-D-ribose 1-diphosphate (R00190, EC 2.4.2.7). Catalysed by adenine phosphoribosyltransferase: JMA_23080.
* Adenine => Hypoxanthine. Adenine + H2O <=> Hypoxanthine + Ammonia (R01244, EC 3.5.4.2). Catalysed by adenine deaminase: JMA_11310.
* Hypoxanthine => IMP. IMP + Diphosphate <=> Hypoxanthine + 5-Phospho-alpha-D-ribose 1-diphosphate (R01132, EC 2.4.2.8). Catalysed by hypoxanthine phosphoribosyltransferase: JMA_00850.
* GMP => IMP. IMP + Ammonia + NADP+ <=> GMP + NADPH + H+ (R01134, EC 1.7.1.7). Catalysed by GMP reductase: JMA_35620.
* Deoxyguanosine => dGMP. ATP + Deoxyguanosine <=> ADP + dGMP (R01967, EC 2.7.1.113). Catalysed by deoxyguanosine kinase: JMA_00280.
* dGMP => Deoxyguanosine. dGMP + H2O <=> Deoxyguanosine + Orthophosphate (R01968, EC 3.1.3.5). Catalysed by 5'-nucleotidase: JMA_26230, JMA_42600; 5'-nucleotidase / UDP-sugar diphosphatase: JMA_28820, JMA_28850.
* Deoxyguanosine <=> Guanine. Deoxyguanosine + Orthophosphate <=> Guanine + 2-Deoxy-D-ribose 1-phosphate (R01969, EC 2.4.2.1). Catalysed by purine-nucleoside phosphorylase: JMA_19080.
* Guanine => GMP. GMP + Diphosphate <=> Guanine + 5-Phospho-alpha-D-ribose 1-diphosphate (R01229, EC 2.4.2.8). Catalysed by hypoxanthine phosphoribosyltransferase: JMA_00850.
* dGMP <=> dGDP. ATP + dGMP <=> ADP + dGDP (R02090, EC 2.7.4.8). Catalysed by guanylate kinase: JMA_16270, JMA_42620.
* Uracil => UMP. UMP + Diphosphate <=> Uracil + 5-Phospho-alpha-D-ribose 1-diphosphate (R00966, EC 2.4.2.9). Catalysed by uracil phosphoribosyltransferase: JMA_30150; pyrimidine operon attenuation protein / uracil phosphoribosyltransferase: JMA_16140.
* UMP => Uridine. UMP + H2O <=> Uridine + Orthophosphate (R00963, EC 3.1.3.5). Catalysed by 5'-nucleotidase: JMA_26230, JMA_42600; 5'-nucleotidase / UDP-sugar diphosphatase: JMA_28820, JMA_28850.
* Uridine => UMP. ATP + Uridine <=> ADP + UMP (R00964, EC 2.7.1.48). Catalysed by uridine kinase: JMA_22850.
* Uridine => UMP. GTP + Uridine <=> GDP + UMP (R00968, EC 2.7.1.48). Catalysed by uridine kinase: JMA_22850.
* Uridine <=> Uracil. Uridine + Orthophosphate <=> Uracil + alpha-D-Ribose 1-phosphate (R01876, EC 2.4.2.2). Catalysed by pyrimidine-nucleoside phosphorylase: JMA_20370.
* CMP => Cytidine. CMP + H2O <=> Cytidine + Orthophosphate (R00511, EC 3.1.3.5). Catalysed by 5'-nucleotidase: JMA_26230, JMA_42600; 5'-nucleotidase / UDP-sugar diphosphatase: JMA_28820, JMA_28850.
* Cytidine => CMP. ATP + Cytidine <=> ADP + CMP (R00513, EC 2.7.1.48). Catalysed by uridine kinase: JMA_22850.
* CMP <=> CDP. ATP + CMP <=> ADP + CDP (R00512, EC 2.7.4.25). Catalysed by CMP/dCMP kinase: JMA_20030.
* Cytidine => CMP. GTP + Cytidine <=> GDP + CMP (R00517, EC 2.7.1.48). Catalysed by uridine kinase: JMA_22850.
* Cytidine => Uridine. Cytidine + H2O <=> Uridine + Ammonia (R01878, EC 3.5.4.5). Catalysed by cytidine deaminase: JMA_21800.
* Cytidine <=> Cytosine. Cytidine + Orthophosphate <=> Cytosine + alpha-D-Ribose 1-phosphate (R02296, EC 2.4.2.2). Catalysed by pyrimidine-nucleoside phosphorylase: JMA_20370.
* dCMP => dUMP. dCMP + H2O <=> dUMP + Ammonia (R01663, EC 3.5.4.12). Catalysed by dCMP deaminase: JMA_22690, JMA_38270.
* dUMP => dUDP. ATP + dUMP <=> ADP + dUDP (R02098, EC 2.7.4.9). Catalysed by dTMP kinase: JMA_00440, JMA_41690.
* dUMP => Deoxyuridine. dUMP + H2O <=> Deoxyuridine + Orthophosphate (R02102, EC 3.1.3.5). Catalysed by 5'-nucleotidase: JMA_26230, JMA_42600; 5'-nucleotidase / UDP-sugar diphosphatase: JMA_28820, JMA_28850.
* Deoxyuridine => dUMP. ATP + Deoxyuridine <=> ADP + dUMP (R02099, EC 2.7.1.21). Catalysed by thymidine kinase: JMA_30390, JMA_41610.
* dCMP => Deoxycytidine. dCMP + H2O <=> Deoxycytidine + Orthophosphate (R01664, EC 3.1.3.5). Catalysed by 5'-nucleotidase: JMA_26230, JMA_42600; 5'-nucleotidase / UDP-sugar diphosphatase: JMA_28820, JMA_28850.
* Deoxycytidine => dCMP. ATP + Deoxycytidine <=> ADP + dCMP (R01666, EC 2.7.1.74). Catalysed by deoxyadenosine/deoxycytidine kinase: JMA_00270.
* dCMP <=> dCDP. ATP + dCMP <=> ADP + dCDP (R01665, EC 2.7.4.25). Catalysed by CMP/dCMP kinase: JMA_20030.
* Deoxycytidine => Deoxyuridine. Deoxycytidine + H2O <=> Deoxyuridine + Ammonia (R02485, EC 3.5.4.5). Catalysed by cytidine deaminase: JMA_21800.
* dTMP => Thymidine. dTMP + H2O <=> Thymidine + Orthophosphate (R01569, EC 3.1.3.5). Catalysed by 5'-nucleotidase: JMA_26230, JMA_42600; 5'-nucleotidase / UDP-sugar diphosphatase: JMA_28820, JMA_28850.
* Thymidine => dTMP. ATP + Thymidine <=> ADP + dTMP (R01567, EC 2.7.1.21). Catalysed by thymidine kinase: JMA_30390, JMA_41610.
* Thymidine <=> Thymine. Thymidine + Orthophosphate <=> Thymine + 2-Deoxy-D-ribose 1-phosphate (R01570, EC 2.4.2.2). Catalysed by pyrimidine-nucleoside phosphorylase: JMA_20370.
* dTTP => dTMP. dTTP + H2O <=> dTMP + Diphosphate (R11323, EC 3.6.1.-). Catalysed by nucleoside triphosphate pyrophosphatase: JMA_23430.
* Adenosine <=> Adenine. Adenosine + Orthophosphate <=> Adenine + alpha-D-Ribose 1-phosphate (R01561, EC 2.4.2.1). Catalysed by purine-nucleoside phosphorylase: JMA_19080; purine-nucleoside/S-methyl-5'-thioadenosine phosphorylase / adenosine deaminase: JMA_16050.
* Xanthine => Xanthosine 5'-phosphate. Xanthosine 5'-phosphate + Diphosphate <=> Xanthine + 5-Phospho-alpha-D-ribose 1-diphosphate (R02142, EC 2.4.2.8). Catalysed by hypoxanthine phosphoribosyltransferase: JMA_00850.
* Xanthosine 5'-phosphate => Xanthosine. Xanthosine 5'-phosphate + H2O <=> Xanthosine + Orthophosphate (R02719, EC 3.1.3.5). Catalysed by 5'-nucleotidase: JMA_26230, JMA_42600; 5'-nucleotidase / UDP-sugar diphosphatase: JMA_28820, JMA_28850.
* Xanthosine <=> Xanthine. Xanthosine + Orthophosphate <=> Xanthine + alpha-D-Ribose 1-phosphate (R02297, EC 2.4.2.1). Catalysed by purine-nucleoside phosphorylase: JMA_19080.
* UTP => UMP. UTP + H2O <=> UMP + Diphosphate (R00662, EC 3.6.1.-). Catalysed by nucleoside triphosphate pyrophosphatase: JMA_23430.
* CTP => CMP. CTP + H2O <=> CMP + Diphosphate (R00515, EC 3.6.1.-). Catalysed by nucleoside triphosphate pyrophosphatase: JMA_23430.
* XTP => Xanthosine 5'-phosphate. XTP + H2O <=> Xanthosine 5'-phosphate + Diphosphate (R02720, EC 3.6.1.66). Catalysed by XTP/dITP diphosphohydrolase: JMA_23700.
* dIDP <=> dITP. ATP + dIDP <=> ADP + dITP (R03530, EC 2.7.4.6). Catalysed by nucleoside-diphosphate kinase: JMA_19870.
* dITP => 2'-Deoxyinosine 5'-phosphate. dITP + H2O <=> 2'-Deoxyinosine 5'-phosphate + Diphosphate (R03531, EC 3.6.1.66). Catalysed by XTP/dITP diphosphohydrolase: JMA_23700.
* 2'-Deoxyinosine 5'-phosphate => Deoxyinosine. 2'-Deoxyinosine 5'-phosphate + H2O <=> Deoxyinosine + Orthophosphate (R12958, EC 3.1.3.5). Catalysed by 5'-nucleotidase: JMA_26230, JMA_42600; 5'-nucleotidase / UDP-sugar diphosphatase: JMA_28820, JMA_28850.
* Deoxyinosine <=> Hypoxanthine. Deoxyinosine + Orthophosphate <=> Hypoxanthine + 2-Deoxy-D-ribose 1-phosphate (R02748, EC 2.4.2.1). Catalysed by purine-nucleoside phosphorylase: JMA_19080.
* XTP => XDP. XTP + H2O <=> XDP + Orthophosphate (R12589, EC 3.6.1.73). Catalysed by inosine/xanthosine triphosphatase: JMA_25050.
* ITP => IDP. ITP + H2O <=> IDP + Orthophosphate (R00719, EC 3.6.1.73). Catalysed by inosine/xanthosine triphosphatase: JMA_25050.
* IDP <=> ITP. ATP + IDP <=> ADP + ITP (R00722, EC 2.7.4.6). Catalysed by nucleoside-diphosphate kinase: JMA_19870.
* dAMP <=> dADP. ATP + dAMP <=> ADP + dADP (R01547, EC 2.7.4.3). Catalysed by adenylate kinase: JMA_01550.
* dAMP => Deoxyadenosine. dAMP + H2O <=> Deoxyadenosine + Orthophosphate (R02088, EC 3.1.3.5). Catalysed by 5'-nucleotidase: JMA_26230, JMA_42600; 5'-nucleotidase / UDP-sugar diphosphatase: JMA_28820, JMA_28850.
* Deoxyadenosine => dAMP. ATP + Deoxyadenosine <=> ADP + dAMP (R02089, EC 2.7.1.76). Catalysed by deoxyadenosine/deoxycytidine kinase: JMA_00270.
* Deoxyadenosine <=> Adenine. Deoxyadenosine + Orthophosphate <=> Adenine + 2-Deoxy-D-ribose 1-phosphate (R02557, EC 2.4.2.1). Catalysed by purine-nucleoside phosphorylase: JMA_19080.

Modules complete in this genome
* Adenine ribonucleotide biosynthesis, IMP => ADP,ATP (M00049)
* Guanine ribonucleotide biosynthesis, IMP => GDP,GTP (M00050)
* Pyrimidine ribonucleotide biosynthesis, UMP => UDP/UTP,CDP/CTP (M00052)
* Deoxyribonucleotide biosynthesis, ADP/GDP/CDP/UDP => dATP/dGTP/dCTP/dUTP (M00053)
